Biosynthesis of ansamycins in Bacteroides helcogenes (strain ATCC 35417 / DSM 20613 / JCM 6297 / P 36-108)
Subsystem of Path2Models BMID000000141654, a genome-scale metabolic model of Bacteroides helcogenes (strain ATCC 35417 / DSM 20613 / JCM 6297 / P 36-108). It holds 1 reaction and 1 gene.
The model assigns no subsystems; reactions are grouped by the KEGG pathway of their KEGG reaction, so a group may be only a fragment of its pathway. Arrows are two-way because the pipeline did not curate directions.

reaction | equation | compartment | EC | gene rule | PMID
sedoheptulose-7-phosphate:D-glyceraldehyde-3-phosphate glycolaldehydetransferase | sedoheptulose 7-phosphate(2-) + 1-deoxy-1-imino-D-erythrose 4-phosphate <-> 3-amino-3-deoxy-D-fructose 6-phosphate + D-ribose 5-phosphate | intracellular | 2.2.1.-, 2.2.1.1 | Bache_2866 | -